L-tryptophan degradation II (via pyruvate) in an organism or community that the file does not name
Subsystem of UTI89 (PaulineGHG/aucomana), a genome-scale metabolic model of an organism or community that the file does not name. It holds 3 reactions and 1 gene.

1. RXN-15578
   L-tryptophan <=> indole + 2-aminoprop-2-enoate  (cytosol)
   Genes: UTI89_C4261

2. RXN-15124
   2-aminoprop-2-enoate => 2-iminopropanoate  (cytosol)

3. RXN-15127
   2-iminopropanoate + H2O => pyruvate + ammonium  (cytosol)